L-isoleucine biosynthesis IV in Acutalibacter muris
Subsystem of KB18 (AGStecher/OMM12-Resource), a genome-scale metabolic model of Acutalibacter muris. It holds 19 reactions and 8 genes.

reaction | equation | compartment | EC | gene rule | PMID
Propanoate:CoA ligase (AMP-forming) | ATP + CoA + Propionate => H+ + AMP + PPi + Propionyl-CoA | cytosol | 6.2.1.17 | - | -
L-Leucine:2-oxoglutarate aminotransferase | 2-Oxoglutarate + L-Leucine <=> L-Glutamate + 4MOP | cytosol | 2.6.1.42 | QQR28934_1 | -
L-Valine:2-oxoglutarate aminotransferase | 2-Oxoglutarate + L-Valine <=> L-Glutamate + 3-Methyl-2-oxobutanoate | cytosol | 2.6.1.42 | QQR28934_1 | -
L-Isoleucine:2-oxoglutarate aminotransferase | 2-Oxoglutarate + L-Isoleucine <=> L-Glutamate + 3MOP | cytosol | 2.6.1.42 | QQR28934_1 | -
2,3-Dihydroxy-3-methylbutanoate hydro-lyase | 2,3-Dihydroxy-isovalerate => H2O + 3-Methyl-2-oxobutanoate | cytosol | 4.2.1.9 | QQR29280_1 or QQR32084_1 | -
ATP:propanoate adenylyltransferase | ATP + Propionate => PPi + Propionyladenylate | cytosol | 6.2.1.17 | - | -
Propionyladenylate:CoA propionyltransferase | CoA + Propionyladenylate => H+ + AMP + Propionyl-CoA | cytosol | 6.2.1.17 | - | -
2-oxobutanoate:ferredoxin 2-oxidoreductase (CoA-propionylating) | CoA + 2-Oxobutyrate + 2 Oxidizedferredoxin => CO2 + H+ + Propionyl-CoA + 2 Reducedferredoxin | cytosol | 1.2.7.7 | QQR29670_1 and QQR32127_1 | -
(R)-2,3-Dihydroxy-3-methylbutanoate hydro-lyase | (2R)-2,3-dihydroxy-3-methylbutanoate => H2O + 3-Methyl-2-oxobutanoate | cytosol | 4.2.1.9 | QQR29280_1 or QQR32084_1 | -
pyruvate:pyruvate acetaldehydetransferase (decarboxylating) | 2 Pyruvate + H+ => CO2 + ALCTT | cytosol | 2.2.1.6, 4.1.3.18 | QQR29285_1 or QQR30257_1 | -
2-Acetolactate pyruvate-lyase (carboxylating) | ALCTT + TPP <=> Pyruvate + 2-Hydroxyethyl-ThPP | cytosol | 2.2.1.6, 4.1.3.18 | QQR29285_1 or QQR30257_1 | -
pyruvate:thiamin diphosphate acetaldehydetransferase (decarboxylating) | Pyruvate + H+ + TPP => CO2 + 2-Hydroxyethyl-ThPP | cytosol | 2.2.1.6, 4.1.3.18 | QQR29285_1 or QQR30257_1 | -
(S)-2-Aceto-2-hydroxybutanoate pyruvate-lyase (carboxylating) | 2-Hydroxyethyl-ThPP + 2-Oxobutyrate <=> TPP + 2-Aceto-2-hydroxybutanoate | cytosol | 2.2.1.6, 4.1.3.18 | QQR29285_1 or QQR30257_1 | -
(S)-2-Acetolactate pyruvate-lyase (carboxylating) | TPP + (2S)-2-hydroxy-2-methyl-3-oxobutanoate <=> Pyruvate + 2-Hydroxyethyl-ThPP | cytosol | 2.2.1.6, 4.1.3.18 | QQR29285_1 or QQR30257_1 | -
pyruvate:2-oxobutanoate acetaldehydetransferase (decarboxylating) | Pyruvate + H+ + 2-Oxobutyrate => CO2 + 2-Aceto-2-hydroxybutanoate | cytosol | 2.2.1.6, 4.1.3.18 | QQR29285_1 or QQR30257_1 | -
ketol-acid reductoisomerase (2-Acetolactate) | H+ + NADPH + 2-Aceto-2-hydroxybutanoate <=> NADP + 2,3-Dihydroxy-3-methylvalerate | cytosol | 1.1.1.86, 1.1.1.89 | QQR29282_1 | -
(R)-2,3-Dihydroxy-3-methylpentanoate hydro-lyase | 2,3-Dihydroxy-3-methylvalerate => H2O + 3MOP | cytosol | 4.2.1.9 | QQR29280_1 or QQR32084_1 | -
dihydroxy-acid dehydratase (2,3-dihydroxy-3-methylpentanoate) | 2,3-Dihydroxy-3-methylvalerate => H2O + (R)-2-Oxo-3-methylpentanoate | cytosol | 4.2.1.9 | QQR29280_1 or QQR32084_1 | -
pyruvate:pyruvate acetaldehydetransferase (decarboxylating) | 2 Pyruvate + H+ => CO2 + (2S)-2-hydroxy-2-methyl-3-oxobutanoate | cytosol | 2.2.1.6, 4.1.3.18 | QQR29285_1 or QQR30257_1 | -